2572075.3 (emmamglass/PATHGENN): Lipopolysaccharide biosynthesis
Organism: Campylobacter jejuni
21 reactions and 24 genes.
The model file names no subsystems; reactions are grouped by the subsystem or pathway that their identifiers have in BiGG, VMH, KEGG or MetaCyc, so a group may be only a fragment of its pathway.
The model names genes by KEGG entries, such as cjq:UC78_1102. These are probably homologs, not this organism's own genes.

- Sedoheptulose7-phosphate <=> D-Glycero-D-manno-heptose7-phosphate in the cytosol. sedoheptulose 7-phosphate isomerase (EC 5.3.1.28), encoded by cjq:UC78_1102 or cje:Cj1424c.
- ATP + D-Glycero-D-manno-heptose7-phosphate <=> ADP + H+ + D-Glycero-D-manno-heptose1-7-bisphosphate in the cytosol. D-glycero-D-manno-heptose 7-phosphate kinase (EC 2.7.1.167), encoded by cjn:ICDCCJ07001_1108.
- D-Glycero-D-manno-heptose1-7-bisphosphate + H2O <=> D-Glycero-D-manno-heptose1-phosphate + Phosphate in the cytosol. D-Glycero-Beta-D-Manno-Heptose 1,7-Bisphosphate 7-Phosphohydrolase (EC 3.1.3.82), encoded by cjj:CJJ81176_1169.
- ATP + D-Glycero-D-manno-heptose1-phosphate => PPi + ADP-D-glycero-D-manno-heptose in the cytosol. D-glycero-D-manno-hepose 1-phosphate adenyltransferase (EC 2.7.7.70), encoded by cjn:ICDCCJ07001_1108.
- ADP-D-glycero-D-manno-heptose <=> ADP-L-glycero-D-manno-heptose in the cytosol. ADP-D-glycero-D-manno-heptose 6-epimerase (EC 5.1.3.20), encoded by cjn:ICDCCJ07001_1109.
- Sedoheptulose7-phosphate <=> (5R)-5-[(1R)-1-hydroxy-2-(phosphonatooxy)ethyl]-alpha-D-lyxopyranose in the cytosol. D-glycero-alpha-D-manno-heptose 7-phosphate aldose-ketose-isomerase (EC 5.3.1.28), encoded by cjq:UC78_1102 or cje:Cj1424c.
- ATP + (5R)-5-[(1R)-1-hydroxy-2-(phosphonatooxy)ethyl]-alpha-D-lyxopyranose <=> (5R)-5-[(1R)-1-hydroxy-2-(phosphonatooxy)ethyl]-1-O-phosphonato-alpha-D-lyxopyranose + ADP + H+ in the cytosol. ATP:D-glycero-alpha-D-manno-heptose 7-phosphate 1-phosphotransferase (EC 2.7.1.168), encoded by cje:Cj1425c.
- H2O + (5R)-5-[(1R)-1-hydroxy-2-(phosphonatooxy)ethyl]-1-O-phosphonato-alpha-D-lyxopyranose <=> 1-O-phosphonato-D-glycero-alpha-D-manno-heptopyranose + Phosphate in the cytosol. D-Glycero-Alpha-D-Manno-Heptose 1,7-Bisphosphate 7-Phosphohydrolase (EC 3.1.3.83), encoded by cjj:CJJ81176_1169.
- 1-O-phosphonato-D-glycero-alpha-D-manno-heptopyranose + GTP <=> GDP-D-alpha-D-heptose + PPi in the cytosol. Gtp:D-Glycero-Alpha-D-Manno-Heptose 1-Phosphate Guanylyltransferase (EC 2.7.7.71), encoded by cje:Cj1423c.
- H2O + Phosphoenolpyruvate + D-Arabinose5-phosphate => Phosphate + 3-Deoxy-D-manno-octulosonate8-phosphate in the cytosol. 2-Dehydro-3-deoxy-D-octonate-8-phosphate (EC 2.5.1.55, 4.1.2.16), encoded by cje:Cj0384c.
- 3-Deoxy-D-manno-octulosonate8-phosphate + H2O => Phosphate + KDO in the cytosol. 3-Deoxy-Manno-Octulosonate-8-Phosphatase (EC 3.1.3.45), encoded by cju:C8J_0606.
- CTP + KDO => CMP-KDO + PPi + H+ in the cytosol. CTP:3-deoxy-D-manno-octulosonate cytidylyltransferase (EC 2.7.7.38), encoded by cjj:CJJ81176_0834.
- KDO-lipid IV(A) + CMP-KDO <=> kdo2-lipid iva + CMP + H+ in the cytosol. Cmp-3-Deoxy-D-Manno-Oct-2-Ulosonate:(Kdo)-Lipid Iva 3-Deoxy-D-Manno-Oct-2-Ulosonate Transferase (EC 2.4.99.13), encoded by cje:Cj0707 or hor:Hore_18890 or ntn:D5366_02860 or hhl:Halha_2401.
- kdo2-lipid iva + Dodecanoyl-ACP <=> Lauroyl-KDO2-lipid IV(A) + ACP in the cytosol. LAUROYLACYLTRAN-RXN (EC 2.3.1.-, 2.3.1.241), encoded by cje:Cj1134.
- HMA + UDP-N-acetylglucosamine + H+ <=> UDP-3-O-(beta-hydroxymyristoyl)-N-acetylglucosamine + ACP in the cytosol. (R)-3-Hydroxytetradecanoly-[Acyl-Carrier-Protein]:Udp-N-Acetyl-Glucosamine 3-O-(3-Hydroxytetradecanoyl)Transferase (EC 2.3.1.129), encoded by bdz:DOM22_13965 or cjs:CJS3_0264.
- H2O + UDP-3-O-(beta-hydroxymyristoyl)-N-acetylglucosamine <=> Acetate + UDP-3-O-(beta-hydroxymyristoyl)-D-glucosamine in the cytosol. LpxC deacetylase (EC 3.5.1.108), encoded by bhp:BHAMNSH16_10135 or cjp:A911_00635.
- UDP-2,3-bis(3-hydroxytetradecanoyl)glucosamine + ACP <=> UDP-3-O-(beta-hydroxymyristoyl)-D-glucosamine + HMA in the cytosol. (3R)-3-Hydroxymyristoyl-[Acyl-Carrier Protein]:Udp-3-O-[(3R)-3-Hydroxymyristoyl]-Alpha-D-Glucosamine N-Acetyltransferase (EC 2.3.1.191), encoded by cje:Cj0576.
- Lipid IV(A) + CMP-KDO <=> KDO-lipid IV(A) + CMP + H+ in the cytosol. Cmp-3-Deoxy-D-Manno-Oct-2-Ulosonate:Lipid Iva 3-Deoxy-D-Manno-Oct-2-Ulosonate Transferase (EC 2.4.99.12), encoded by cje:Cj0707 or hor:Hore_18890 or ntn:D5366_02860 or hhl:Halha_2401.
- H2O + UDP-2,3-bis(3-hydroxytetradecanoyl)glucosamine => 2 H+ + UMP + Lipid X in the cytosol. Udp-2,3-Diacylglucosamine Pyrophosphatase (EC 3.6.1.54), encoded by cje:Cj0286c.
- Lipid X + UDP-2,3-bis(3-hydroxytetradecanoyl)glucosamine <=> Lipid A disaccharide + UDP in the cytosol. Udp-2,3-Bis(3-Hydroxytetradecanoyl)Glucosamine:2,3-Bis-(3-Hydroxytetradecanoyl)-Alpha-D-Glucosaminyl-1-Phosphate 2,3-Bis(3-Hydroxytetradecanoyl)-Glucosaminyltransferase (EC 2.4.1.182), encoded by cje:Cj0288c or bacc:BRDCF_p905.
- ATP + Lipid A disaccharide <=> ADP + H+ + Lipid IV(A) in the cytosol. Lipid-A 4'-Kinase (EC 2.7.1.130), encoded by cje:Cj0811.